Biosynthesis of secondary metabolites - Dermacoccus abyssi (part 2 of 2)
KEGG pathway day01110
Organism: Dermacoccus abyssi (Prokaryotes > Bacteria > Actinomycetota > Dermacoccus)
The steps and any description are KEGG's general ones. This genome's genes are matched to them by orthology.

## Further reactions
- Acyl-carrier protein + Malonyl-CoA <=> Malonyl-[acyl-carrier protein]. Malonyl-CoA + Acyl-carrier protein <=> CoA + Malonyl-[acyl-carrier protein] (R01626, EC 2.3.1.39). Catalysed by [acyl-carrier-protein] S-malonyltransferase: FV141_08105.
- Ultra-long-chain mono-unsaturated trans-2-enoyl-[acyl-carrier protein] <=> Ultra-long-chain mono-unsaturated acyl-[acyl-carrier protein]. Ultra-long-chain mono-unsaturated acyl-[acyl-carrier protein] + NAD+ <=> Ultra-long-chain mono-unsaturated trans-2-enoyl-[acyl-carrier protein] + NADH + H+ (R13269, EC 1.3.1.118). Catalysed by meromycolic acid enoyl-[acyl-carrier protein] reductase: fabI (FV141_06860).
- Ultra-long-chain di-unsaturated trans-2-enoyl-[acyl-carrier protein] <=> Ultra-long-chain di-unsaturated acyl-[acyl-carrier protein]. Ultra-long-chain di-unsaturated acyl-[acyl-carrier protein] + NAD+ <=> Ultra-long-chain di-unsaturated trans-2-enoyl-[acyl-carrier protein] + NADH + H+ (R13273, EC 1.3.1.118). Catalysed by meromycolic acid enoyl-[acyl-carrier protein] reductase: fabI.
- Acetyl-CoA <=> Malonyl-CoA. ATP + Acetyl-CoA + HCO3- <=> ADP + Orthophosphate + Malonyl-CoA (R00742, EC 6.4.1.2). Catalysed by acetyl-CoA carboxylase biotin carboxyl carrier protein: FV141_13820; acetyl-CoA/propionyl-CoA/long-chain acyl-CoA carboxylase, biotin carboxylase, biotin carboxyl carrier protein: FV141_09625; acetyl-CoA/propionyl-CoA carboxylase carboxyl transferase subunit: FV141_08125.
- Acetate <=> Acetyl-CoA. ATP + Acetate + CoA <=> AMP + Diphosphate + Acetyl-CoA (R00235, EC 6.2.1.1). Catalysed by acetyl-CoA synthetase: FV141_12055, acs (FV141_12180).
- Propanoyl-CoA + Acetyl-CoA <=> 2-Methylacetoacetyl-CoA. Propanoyl-CoA + Acetyl-CoA <=> CoA + 2-Methylacetoacetyl-CoA (R00927, EC 2.3.1.16). Catalysed by acetyl-CoA acyltransferase: FV141_05875.
- Acetaldehyde <=> Acetate. Acetaldehyde + NADP+ + H2O <=> Acetate + NADPH + H+ (R00711, EC 1.2.1.-). Catalysed by aldehyde dehydrogenase: FV141_00715.
- Malonyl-CoA <=> Dodecanoyl-[acyl-carrier protein]. Malonyl-CoA + Acetyl-CoA <=> Dodecanoyl-[acyl-carrier protein] (R11671). Catalysed by 3-oxoacyl-[acyl-carrier protein] reductase: FV141_00050, FV141_02985, FV141_03050, FV141_06865, FV141_06885, FV141_09375; [acyl-carrier-protein] S-malonyltransferase: FV141_08105.
- Pyruvate <=> Phosphoenolpyruvate. ATP + Pyruvate <=> ADP + Phosphoenolpyruvate (R00200, EC 2.7.1.40). Catalysed by pyruvate kinase: pyk (FV141_07330).
- Pyruvate <=> Acetyl-CoA. Pyruvate + CoA + NAD+ <=> Acetyl-CoA + CO2 + NADH + H+ (R00209, EC 1.2.1.104). Catalysed by pyruvate dehydrogenase E1 component: aceE (FV141_08090); dihydrolipoyl dehydrogenase: lpdA; pyruvate dehydrogenase E2 component (dihydrolipoyllysine-residue acetyltransferase): sucB (FV141_05355).
- Oxaloacetate <=> Phosphoenolpyruvate. GTP + Oxaloacetate <=> GDP + Phosphoenolpyruvate + CO2 (R00431, EC 4.1.1.32). Catalysed by phosphoenolpyruvate carboxykinase (GTP): FV141_01895.
- Oxaloacetate <=> Phosphoenolpyruvate. ITP + Oxaloacetate <=> IDP + Phosphoenolpyruvate + CO2 (R00726, EC 4.1.1.32). Catalysed by phosphoenolpyruvate carboxykinase (GTP): FV141_01895.
- L-Tyrosine <=> 3-(4-Hydroxyphenyl)pyruvate. L-Tyrosine + 2-Oxoglutarate <=> 3-(4-Hydroxyphenyl)pyruvate + L-Glutamate (R00734, EC 2.6.1.9). Catalysed by histidinol-phosphate aminotransferase: hisC, FV141_07945.
- Isopentenyl diphosphate + Geranyl diphosphate <=> 2-cis,6-trans-Farnesyl diphosphate. Geranyl diphosphate + Isopentenyl diphosphate <=> 2-cis,6-trans-Farnesyl diphosphate + Diphosphate (R08528, EC 2.5.1.68). Catalysed by short-chain Z-isoprenyl diphosphate synthase: FV141_10270.
- Dimethylallyl diphosphate <=> tRNA containing 6-isopentenyladenosine. Dimethylallyl diphosphate + tRNA adenine <=> Diphosphate + tRNA containing 6-isopentenyladenosine (R01122, EC 2.5.1.75). Catalysed by tRNA dimethylallyltransferase: miaA (FV141_05020).
- Dimethylallyl diphosphate <=> 1-Hydroxy-2-methyl-2-butenyl 4-diphosphate. Dimethylallyl diphosphate + 2 Oxidized ferredoxin + H2O <=> 1-Hydroxy-2-methyl-2-butenyl 4-diphosphate + 2 Reduced ferredoxin + 2 H+ (R08210, EC 1.17.7.4). Catalysed by 4-hydroxy-3-methylbut-2-en-1-yl diphosphate reductase: FV141_03450.
- Menaquinone <=> Menaquinol. Menaquinone + H+ + NADH <=> Menaquinol + NAD+ (R02964, EC 1.6.5.2). Catalysed by NAD(P)H dehydrogenase (quinone): FV141_13585.
- Phenazine-1-carboxylate <=> 1-Hydroxyphenazine. Phenazine-1-carboxylate + NADH + Oxygen + H+ <=> 1-Hydroxyphenazine + NAD+ + CO2 + H2O (R11578, EC 1.14.13.218). Catalysed by 5-methylphenazine-1-carboxylate 1-monooxygenase: FV141_06960.
- Phylloquinol <=> Phylloquinone. Phylloquinone + NADH + H+ <=> Phylloquinol + NAD+ (R03816, EC 1.6.5.2). Catalysed by NAD(P)H dehydrogenase (quinone): FV141_13585.
- L-Valine <=> 3-Methyl-2-oxobutanoic acid. L-Valine + Pyruvate <=> 3-Methyl-2-oxobutanoic acid + L-Alanine (R01215, EC 2.6.1.66). Catalysed by alanine-synthesizing transaminase: FV141_06335.
- 2-Oxoglutarate <=> Succinyl-CoA. 2-Oxoglutarate + CoA + NAD+ <=> Succinyl-CoA + CO2 + NADH + H+ (R08549, EC 1.2.1.105). Catalysed by dihydrolipoyl dehydrogenase: lpdA; multifunctional 2-oxoglutarate metabolism enzyme: FV141_04095.
- L-Glutamate <=> 2-Oxoglutarate. 2 L-Glutamate + NADP+ <=> L-Glutamine + 2-Oxoglutarate + NADPH + H+ (R00114, EC 1.4.1.13). Catalysed by glutamate synthase (NADPH) large chain: gltB (FV141_07340); glutamate synthase (NADPH) small chain: FV141_07335.
- L-Glutamate <=> L-Glutamyl 5-phosphate. ATP + L-Glutamate <=> ADP + L-Glutamyl 5-phosphate (R00239, EC 2.7.2.11). Catalysed by glutamate 5-kinase: FV141_08430.
- L-Glutamate <=> N-Acetyl-L-glutamate. Acetyl-CoA + L-Glutamate <=> CoA + N-Acetyl-L-glutamate (R00259, EC 2.3.1.1). Catalysed by amino-acid N-acetyltransferase: FV141_11875; glutamate N-acetyltransferase / amino-acid N-acetyltransferase: argJ (FV141_07815); N-acetylglutamate synthase: FV141_03700.
- N-Acetyl-L-glutamate <=> N-Acetyl-L-glutamate 5-phosphate. ATP + N-Acetyl-L-glutamate <=> ADP + N-Acetyl-L-glutamate 5-phosphate (R02649, EC 2.7.2.8). Catalysed by acetylglutamate kinase: argB (FV141_07810).
- Links L-2,4-Diaminobutanoate and 1,3-Diaminopropane. L-2,4-Diaminobutanoate <=> 1,3-Diaminopropane + CO2 (R07650, EC 4.1.1.86). Catalysed by L-2,4-diaminobutyrate decarboxylase: FV141_03420.
- Uroporphyrinogen I <=> Coproporphyrinogen I. Uroporphyrinogen I <=> Coproporphyrinogen I + 4 CO2 (R04972, EC 4.1.1.37). Catalysed by uroporphyrinogen decarboxylase: hemE.
- Coproporphyrinogen III <=> Coproporphyrin III. Coproporphyrinogen III + 3 Oxygen <=> Coproporphyrin III + 3 Hydrogen peroxide (R04178, EC 1.3.3.15). Catalysed by protoporphyrinogen/coproporphyrinogen III oxidase: hemG.
- Protoporphyrin <=> Magnesium protoporphyrin. ATP + Protoporphyrin + Magnesium cation + H2O <=> ADP + Orthophosphate + Magnesium protoporphyrin + 2 H+ (R03877, EC 6.6.1.1). Catalysed by magnesium chelatase subunit D: FV141_07145.
- Heme <=> Heme O. Heme + H2O + trans,trans-Farnesyl diphosphate <=> Heme O + Diphosphate (R07411, EC 2.5.1.141). Catalysed by heme o synthase: FV141_06970.
- Heme O <=> Heme A. Heme O + H2O + 2 Acceptor <=> Heme A + 2 Reduced acceptor (R07412, EC 1.17.99.9). Catalysed by heme a synthase: FV141_06965.
- Heme <=> Biliverdin. Heme + 6 Reduced ferredoxin + 3 Oxygen + 6 H+ <=> Biliverdin + Fe2+ + CO + 6 Oxidized ferredoxin + 3 H2O (R11579, EC 1.14.15.20). Catalysed by heme oxygenase (biliverdin-producing, ferredoxin): FV141_00350.
- 3-Phospho-D-glycerate <=> 3-Phospho-D-glyceroyl phosphate. ATP + 3-Phospho-D-glycerate <=> ADP + 3-Phospho-D-glyceroyl phosphate (R01512, EC 2.7.2.3). Catalysed by phosphoglycerate kinase: FV141_07015.
- 3-Phospho-D-glycerate <=> 3-Phosphonooxypyruvate. 3-Phospho-D-glycerate + NAD+ <=> 3-Phosphonooxypyruvate + NADH + H+ (R01513, EC 1.1.1.95). Catalysed by D-3-phosphoglycerate dehydrogenase / 2-oxoglutarate reductase: serA (FV141_05115).
- L-Serine <=> Pyruvate. L-Serine <=> Pyruvate + Ammonia (R00220, EC 4.3.1.17, 4.3.1.19). Catalysed by L-serine dehydratase: FV141_08660; threonine dehydratase: FV141_00440, ilvA (FV141_13085).
- L-Serine <=> O-Phospho-L-serine. O-Phospho-L-serine + H2O <=> L-Serine + Orthophosphate (R00582, EC 3.1.3.3). Catalysed by phosphoserine phosphatase: serB (FV141_06840).
- O-Phospho-L-serine <=> 3-Phosphonooxypyruvate. O-Phospho-L-serine + 2-Oxoglutarate <=> 3-Phosphonooxypyruvate + L-Glutamate (R04173, EC 2.6.1.52). Catalysed by phosphoserine aminotransferase: FV141_10765.
- L-Serine <=> L-Cysteine. L-Serine + Hydrogen sulfide <=> L-Cysteine + H2O (R00891, EC 4.2.1.22). Catalysed by cystathionine beta-synthase: FV141_06390.
- L-Serine <=> L-Cystathionine. L-Serine + L-Homocysteine <=> L-Cystathionine + H2O (R01290, EC 4.2.1.22). Catalysed by cystathionine beta-synthase: FV141_06390.
- L-Homocysteine <=> L-Methionine. 5-Methyltetrahydrofolate + L-Homocysteine <=> Tetrahydrofolate + L-Methionine (R00946, EC 2.1.1.13). Catalysed by 5-methyltetrahydrofolate--homocysteine methyltransferase: metH (FV141_06690).
- 2-(2'-Methylthio)ethylmalic acid <=> 3-(2'-Methylthio)ethylmalic acid (R08620, EC 4.2.1.170). Catalysed by 3-isopropylmalate/(R)-2-methylmalate dehydratase large subunit: leuC.
- 2-Oxo-5-methylthiopentanoic acid <=> Homomethionine. 2-Oxo-5-methylthiopentanoic acid + L-Amino acid <=> Homomethionine + 2-Oxo acid (R08622, EC 2.6.1.-). Catalysed by branched-chain amino acid aminotransferase: FV141_04505, FV141_06040.
- D-Glycerate <=> 2-Phospho-D-glycerate. D-Glycerate + ATP <=> 2-Phospho-D-glycerate + ADP (R08572, EC 2.7.1.165). Catalysed by glycerate 2-kinase: FV141_05700.
- 2-Phospho-D-glycerate <=> Phosphoenolpyruvate. 2-Phospho-D-glycerate <=> Phosphoenolpyruvate + H2O (R00658, EC 4.2.1.11). Catalysed by enolase 1/2/3: FV141_10415.
- 2-Phospho-D-glycerate <=> 3-Phospho-D-glycerate (R01518, EC 5.4.2.11). Catalysed by 2,3-bisphosphoglycerate-dependent phosphoglycerate mutase: FV141_11030.
- Ammonia <=> L-Glutamine. L-Glutamine + H2O <=> L-Glutamate + Ammonia (R00256, EC 3.5.1.2, 6.3.5.5). Catalysed by glutaminase: FV141_00150; carbamoyl-phosphate synthase large subunit: carB; carbamoyl-phosphate synthase small subunit: carA; phosphoribosylformylglycinamidine synthase subunit PurQ / glutaminase: purQ (FV141_11445).
- L-Proline <=> (S)-1-Pyrroline-5-carboxylate. L-Proline + NAD+ <=> (S)-1-Pyrroline-5-carboxylate + NADH + H+ (R01248, EC 1.5.1.2). Catalysed by pyrroline-5-carboxylate reductase: proC (FV141_11805).
- L-Proline <=> (S)-1-Pyrroline-5-carboxylate. L-Proline + NADP+ <=> (S)-1-Pyrroline-5-carboxylate + NADPH + H+ (R01251, EC 1.5.1.2). Catalysed by pyrroline-5-carboxylate reductase: proC.
- L-Proline <=> (S)-1-Pyrroline-5-carboxylate. L-Proline + Quinone <=> (S)-1-Pyrroline-5-carboxylate + Hydroquinone (R01253, EC 1.5.5.2). Catalysed by proline dehydrogenase: FV141_11810; RHH-type transcriptional regulator, proline utilization regulon repressor / proline dehydrogenase / delta 1-pyrroline-5-carboxylate dehydrogenase: FV141_12665.
- ATP + Glycerol <=> ADP + sn-Glycerol 3-phosphate (R00847, EC 2.7.1.30). Catalysed by glycerol kinase: glpK (FV141_01865).
- Links sn-Glycerol 3-phosphate and Glycerol. sn-Glycerol 3-phosphate + H2O <=> Glycerol + Orthophosphate (R00841, EC 3.1.3.21). Catalysed by glycerol-1-phosphatase: FV141_07750.
- Phosphatidate <=> CDP-diacylglycerol. CTP + Phosphatidate <=> Diphosphate + CDP-diacylglycerol (R01799, EC 2.7.7.41). Catalysed by phosphatidate cytidylyltransferase: FV141_08690.
- Phosphatidate <=> 1-Acyl-sn-glycerol 3-phosphate. Phosphatidate + CoA <=> 1-Acyl-sn-glycerol 3-phosphate + Acyl-CoA (R02241, EC 2.3.1.51). Catalysed by 1-acyl-sn-glycerol-3-phosphate acyltransferase: FV141_05510, FV141_06235.
- 1,2-Diacyl-sn-glycerol <=> Phosphatidate. ATP + 1,2-Diacyl-sn-glycerol <=> ADP + Phosphatidate (R02240, EC 2.7.1.107). Catalysed by diacylglycerol kinase (ATP): FV141_01020.
- ADP <=> ATP. ATP + NDP <=> ADP + Nucleoside triphosphate (R00331, EC 2.7.4.6). Catalysed by nucleoside-diphosphate kinase: FV141_04785.
- L-Glutamate 5-semialdehyde <=> L-Glutamyl 5-phosphate. L-Glutamate 5-semialdehyde + Orthophosphate + NADP+ <=> L-Glutamyl 5-phosphate + NADPH + H+ (R03313, EC 1.2.1.41). Catalysed by glutamate-5-semialdehyde dehydrogenase: FV141_08425.
- N-Acetyl-L-glutamate 5-semialdehyde <=> N-Acetyl-L-glutamate 5-phosphate. N-Acetyl-L-glutamate 5-semialdehyde + Orthophosphate + NADP+ <=> N-Acetyl-L-glutamate 5-phosphate + NADPH + H+ (R03443, EC 1.2.1.38). Catalysed by N-acetyl-gamma-glutamyl-phosphate reductase: FV141_07825.
- S-Adenosylmethioninamine + Putrescine <=> Spermidine. S-Adenosylmethioninamine + Putrescine <=> 5'-Methylthioadenosine + Spermidine (R01920, EC 2.5.1.16). Catalysed by spermidine synthase: FV141_01120.
- sn-Glycerol 3-phosphate <=> Glycerone phosphate. sn-Glycerol 3-phosphate + NAD+ <=> Glycerone phosphate + NADH + H+ (R00842, EC 1.1.1.94). Catalysed by glycerol-3-phosphate dehydrogenase (NAD(P)+): FV141_08950.
- sn-Glycerol 3-phosphate <=> Glycerone phosphate. sn-Glycerol 3-phosphate + NADP+ <=> Glycerone phosphate + NADPH + H+ (R00844, EC 1.1.1.94). Catalysed by glycerol-3-phosphate dehydrogenase (NAD(P)+): FV141_08950.
- sn-Glycerol 3-phosphate <=> Glycerone phosphate. sn-Glycerol 3-phosphate + FAD <=> Glycerone phosphate + FADH2 (R00848, EC 1.1.5.3). Catalysed by glycerol-3-phosphate dehydrogenase: FV141_01855.
- D-Ribulose 5-phosphate <=> D-Xylulose 5-phosphate (R01529, EC 5.1.3.1). Catalysed by ribulose-phosphate 3-epimerase: rpe (FV141_07480).
- 2-Polyprenyl-6-methoxy-1,4-benzoquinone <=> 2-Polyprenyl-3-methyl-6-methoxy-1,4-benzoquinone. 2-Polyprenyl-6-methoxy-1,4-benzoquinone + S-Adenosyl-L-methionine <=> 2-Polyprenyl-3-methyl-6-methoxy-1,4-benzoquinone + S-Adenosyl-L-homocysteine (R08774). Catalysed by demethylmenaquinone methyltransferase / 2-methoxy-6-polyprenyl-1,4-benzoquinol methylase: FV141_02865.
- D-Fructose 6-phosphate <=> D-Fructose 1,6-bisphosphate. ATP + D-Fructose 6-phosphate <=> ADP + D-Fructose 1,6-bisphosphate (R00756, EC 2.7.1.11). Catalysed by ATP-dependent phosphofructokinase / diphosphate-dependent phosphofructokinase: FV141_02130.
- D-Fructose 1,6-bisphosphate <=> Glycerone phosphate + D-Glyceraldehyde 3-phosphate (R01068, EC 4.1.2.13). Catalysed by fructose-bisphosphate aldolase, class II: fbaA (FV141_11580).
- D-Glyceraldehyde 3-phosphate <=> Glycerone phosphate (R01015, EC 5.3.1.1). Catalysed by triosephosphate isomerase (TIM): FV141_07010.
- D-Glyceraldehyde 3-phosphate <=> 3-Phospho-D-glyceroyl phosphate. D-Glyceraldehyde 3-phosphate + Orthophosphate + NAD+ <=> 3-Phospho-D-glyceroyl phosphate + NADH + H+ (R01061, EC 1.2.1.12). Catalysed by glyceraldehyde 3-phosphate dehydrogenase (phosphorylating): gap (FV141_07020).
- D-Glyceraldehyde 3-phosphate + D-Fructose 6-phosphate <=> D-Erythrose 4-phosphate + D-Xylulose 5-phosphate. D-Fructose 6-phosphate + D-Glyceraldehyde 3-phosphate <=> D-Erythrose 4-phosphate + D-Xylulose 5-phosphate (R01067, EC 2.2.1.1). Catalysed by transketolase: FV141_06975.
- D-Glyceraldehyde 3-phosphate + Sedoheptulose 7-phosphate <=> D-Xylulose 5-phosphate + D-Ribose 5-phosphate. Sedoheptulose 7-phosphate + D-Glyceraldehyde 3-phosphate <=> D-Ribose 5-phosphate + D-Xylulose 5-phosphate (R01641, EC 2.2.1.1). Catalysed by transketolase: FV141_06975.
- D-Ribose 5-phosphate <=> 5-Phospho-alpha-D-ribose 1-diphosphate. ATP + D-Ribose 5-phosphate <=> AMP + 5-Phospho-alpha-D-ribose 1-diphosphate (R01049, EC 2.7.6.1). Catalysed by ribose-phosphate pyrophosphokinase: FV141_10445.
- D-Ribose 5-phosphate <=> D-Ribulose 5-phosphate (R01056, EC 5.3.1.6). Catalysed by ribose 5-phosphate isomerase B: FV141_00330, FV141_04705.
- D-Glyceraldehyde 3-phosphate + Sedoheptulose 7-phosphate <=> D-Erythrose 4-phosphate + D-Fructose 6-phosphate. Sedoheptulose 7-phosphate + D-Glyceraldehyde 3-phosphate <=> D-Erythrose 4-phosphate + D-Fructose 6-phosphate (R08575, EC 2.2.1.2). Catalysed by transaldolase: tal (FV141_06980).
- D-Fructose 6-phosphate <=> D-Fructose 1,6-bisphosphate. D-Fructose 1,6-bisphosphate + H2O <=> D-Fructose 6-phosphate + Orthophosphate (R00762, EC 3.1.3.11). Catalysed by fructose-1,6-bisphosphatase II: glpX (FV141_03430).
- D-Fructose 6-phosphate <=> D-Fructose 1,6-bisphosphate. Diphosphate + D-Fructose 6-phosphate <=> Orthophosphate + D-Fructose 1,6-bisphosphate (R00764, EC 2.7.1.90). Catalysed by ATP-dependent phosphofructokinase / diphosphate-dependent phosphofructokinase: FV141_02130.
- 2-Oxoadipate <=> Glutaryl-CoA. 2-Oxoadipate + CoA + NAD+ <=> Glutaryl-CoA + CO2 + NADH + H+ (R01933, EC 1.2.1.-). Catalysed by dihydrolipoyl dehydrogenase: lpdA.
- Glutaryl-CoA <=> Crotonoyl-CoA. Glutaryl-CoA + Electron-transferring flavoprotein <=> Crotonoyl-CoA + Reduced electron-transferring flavoprotein + CO2 (R02488, EC 1.3.8.6). Catalysed by glutaryl-CoA dehydrogenase: FV141_11210, FV141_12420.
- Indole <=> L-Tryptophan. L-Serine + Indole <=> L-Tryptophan + H2O (R00674, EC 4.2.1.20). Catalysed by tryptophan synthase alpha chain: FV141_07360; tryptophan synthase beta chain: trpB.
- Propanoyl-CoA <=> (S)-Methylmalonyl-CoA. ATP + Propanoyl-CoA + HCO3- <=> ADP + Orthophosphate + (S)-Methylmalonyl-CoA (R01859, EC 6.4.1.3). Catalysed by propionyl-CoA carboxylase beta subunit: FV141_09495; acetyl-CoA/propionyl-CoA/long-chain acyl-CoA carboxylase, biotin carboxylase, biotin carboxyl carrier protein: FV141_09625; acetyl-CoA/propionyl-CoA carboxylase carboxyl transferase subunit: FV141_08125.
- Prephenate <=> 3-(4-Hydroxyphenyl)pyruvate. Prephenate + NAD+ <=> 3-(4-Hydroxyphenyl)pyruvate + CO2 + NADH + H+ (R01728, EC 1.3.1.12). Catalysed by prephenate dehydrogenase: FV141_06225.
- Isocitrate <=> Oxalosuccinate. Isocitrate + NADP+ <=> Oxalosuccinate + NADPH + H+ (R01899, EC 1.1.1.42). Catalysed by isocitrate dehydrogenase: FV141_09930.
- Oxalosuccinate <=> 2-Oxoglutarate. Oxalosuccinate <=> 2-Oxoglutarate + CO2 (R00268, EC 1.1.1.42). Catalysed by isocitrate dehydrogenase: FV141_09930.
- (S)-Malate <=> Oxaloacetate. (S)-Malate + Quinone <=> Oxaloacetate + Hydroquinone (R00361, EC 1.1.5.4). Catalysed by malate dehydrogenase (quinone): mqo (FV141_08200).
- (S)-Malate <=> Fumarate. (S)-Malate <=> Fumarate + H2O (R01082, EC 4.2.1.2). Catalysed by fumarate hydratase, class I: FV141_03385; fumarate hydratase, class II: fumC (FV141_03620).
- D-Glucose 1-phosphate <=> alpha-D-Glucose 6-phosphate (R00959, EC 5.4.2.2). Catalysed by phosphoglucomutase: FV141_04350.
- alpha-D-Glucose 6-phosphate <=> beta-D-Glucose 6-phosphate (R02739, EC 5.1.3.15, 5.3.1.9). Catalysed by glucose-6-phosphate 1-epimerase: FV141_08705; glucose-6-phosphate isomerase: FV141_06985; glucose/mannose-6-phosphate isomerase: FV141_09295.
- beta-D-Glucose 6-phosphate <=> D-Glucono-1,5-lactone 6-phosphate. beta-D-Glucose 6-phosphate + NADP+ <=> D-Glucono-1,5-lactone 6-phosphate + NADPH + H+ (R02736, EC 1.1.1.363, 1.1.1.49). Catalysed by glucose-6-phosphate 1-dehydrogenase: zwf (FV141_02785), FV141_06990.
- D-Glucono-1,5-lactone 6-phosphate <=> 6-Phospho-D-gluconate. D-Glucono-1,5-lactone 6-phosphate + H2O <=> 6-Phospho-D-gluconate (R02035, EC 3.1.1.31). Catalysed by 6-phosphogluconolactonase: pgl (FV141_07000).
- 6-Phospho-D-gluconate <=> D-Ribulose 5-phosphate. 6-Phospho-D-gluconate + NADP+ <=> D-Ribulose 5-phosphate + CO2 + NADPH + H+ (R01528, EC 1.1.1.44). Catalysed by 6-phosphogluconate dehydrogenase: gnd (FV141_13955).
- 6-Phospho-D-gluconate <=> D-Ribulose 5-phosphate. 6-Phospho-D-gluconate + NAD+ <=> D-Ribulose 5-phosphate + CO2 + NADH + H+ (R10221, EC 1.1.1.343). Catalysed by 6-phosphogluconate dehydrogenase: gnd.
- beta-D-Glucose 6-phosphate <=> D-Glucono-1,5-lactone 6-phosphate. beta-D-Glucose 6-phosphate + NAD+ <=> D-Glucono-1,5-lactone 6-phosphate + NADH + H+ (R10907, EC 1.1.1.363). Catalysed by glucose-6-phosphate 1-dehydrogenase: zwf, FV141_06990.
- alpha-D-Glucose 6-phosphate <=> beta-D-Fructose 6-phosphate (R02740, EC 5.3.1.9). Catalysed by glucose-6-phosphate isomerase: FV141_06985; glucose/mannose-6-phosphate isomerase: FV141_09295.
- alpha-D-Glucose 6-phosphate <=> D-Fructose 6-phosphate (R13199, EC 5.3.1.9). Catalysed by glucose-6-phosphate isomerase: FV141_06985; glucose/mannose-6-phosphate isomerase: FV141_09295.
- D-Glucose 1-phosphate <=> D-Glucose 6-phosphate (R08639, EC 5.4.2.2). Catalysed by phosphoglucomutase: FV141_04350.
- D-Glucose 6-phosphate <=> D-Glucose. ATP + D-Glucose <=> ADP + D-Glucose 6-phosphate (R00299, EC 2.7.1.2). Catalysed by glucokinase: FV141_05490, FV141_05495.
- D-Gluconic acid <=> 6-Phospho-D-gluconate. ATP + D-Gluconic acid <=> ADP + 6-Phospho-D-gluconate (R01737, EC 2.7.1.12). Catalysed by gluconokinase: FV141_11855.
- D-Glucose 6-phosphate <=> D-Fructose 6-phosphate (R00771, EC 5.3.1.9). Catalysed by glucose-6-phosphate isomerase: FV141_06985; glucose/mannose-6-phosphate isomerase: FV141_09295.
- D-Glucose 6-phosphate <=> 1D-myo-Inositol 3-phosphate (R07324, EC 5.5.1.4). Catalysed by myo-inositol-1-phosphate synthase: FV141_13770.
- 1D-myo-Inositol 3-phosphate <=> myo-Inositol. 1D-myo-Inositol 3-phosphate + H2O <=> myo-Inositol + Orthophosphate (R01187, EC 3.1.3.25). Catalysed by myo-inositol-1(or 4)-monophosphatase: FV141_05750.
- Starch <=> D-Glucose 1-phosphate. Starch + Orthophosphate <=> Amylose + D-Glucose 1-phosphate (R02111, EC 2.4.1.1). Catalysed by glycogen phosphorylase: FV141_10470; 4-alpha-glucanotransferase: malQ (FV141_04695).
- Starch <=> Maltose + Dextrin. Starch <=> Dextrin + Maltose (R02112, EC 3.2.1.1). Catalysed by maltose alpha-D-glucosyltransferase / alpha-amylase: treS (FV141_04360).
- Maltodextrin <=> Maltose. Maltodextrin + H2O <=> Maltose (R11262, EC 3.2.1.1). Catalysed by maltose alpha-D-glucosyltransferase / alpha-amylase: treS.
- L-Homoserine <=> O-Succinyl-L-homoserine. Succinyl-CoA + L-Homoserine <=> CoA + O-Succinyl-L-homoserine (R01777, EC 2.3.1.46). Catalysed by homoserine O-acetyltransferase/O-succinyltransferase: FV141_05170.
- O-Succinyl-L-homoserine <=> Succinate + L-Cystathionine. O-Succinyl-L-homoserine + L-Cysteine <=> L-Cystathionine + Succinate (R03260, EC 2.5.1.48). Catalysed by cystathionine gamma-synthase: FV141_08945, FV141_10310.
- Succinate <=> Succinyl-CoA. ATP + Succinate + CoA <=> ADP + Orthophosphate + Succinyl-CoA (R00405, EC 6.2.1.5). Catalysed by succinyl-CoA synthetase alpha subunit: sucD (FV141_10045); succinyl-CoA synthetase beta subunit: sucC (FV141_10050).
- Succinate <=> Fumarate. Quinone + Succinate <=> Hydroquinone + Fumarate (R02164, EC 1.3.5.1). Catalysed by succinate dehydrogenase flavoprotein subunit: FV141_09765; succinate dehydrogenase iron-sulfur subunit: FV141_09760; succinate dehydrogenase cytochrome b subunit: FV141_09770.
- L-Threonine <=> Glycine. L-Threonine <=> Glycine + Acetaldehyde (R00751, EC 4.1.2.48). Catalysed by threonine aldolase: FV141_08480.
- L-Threonine <=> 2-Oxobutanoate. L-Threonine <=> 2-Oxobutanoate + Ammonia (R00996, EC 4.3.1.19). Catalysed by threonine dehydratase: FV141_00440, ilvA.
- gamma-Carotene <=> Chlorobactene. gamma-Carotene + 2 Acceptor <=> Chlorobactene + 2 Reduced acceptor (R07541, EC 1.3.99.39). Catalysed by carotenoid phi-ring synthase / carotenoid chi-ring synthase: FV141_01780.
- Penicillin <=> Penicilloic acid. Penicillin + H2O <=> Penicilloic acid (R06363, EC 3.5.2.6). Catalysed by beta-lactamase class A: FV141_14175.
- Fe-coproporphyrin III <=> Coproporphyrin III. Fe-coproporphyrin III + 2 H+ <=> Coproporphyrin III + Fe2+ (R11329, EC 4.99.1.9). Catalysed by protoporphyrin/coproporphyrin ferrochelatase: FV141_05745.
- Aminofructose 6-phosphate <=> Iminoerythrose 4-phosphate. Aminofructose 6-phosphate + D-Ribose 5-phosphate <=> Iminoerythrose 4-phosphate + Sedoheptulose 7-phosphate (R06590, EC 2.2.1.1). Catalysed by transketolase: FV141_06975.
- AMP <=> ADP. ATP + AMP <=> 2 ADP (R00127, EC 2.7.4.3). Catalysed by adenylate kinase: FV141_03300.
- IMP <=> 1-(5'-Phosphoribosyl)-5-formamido-4-imidazolecarboxamide. IMP + H2O <=> 1-(5'-Phosphoribosyl)-5-formamido-4-imidazolecarboxamide (R01127, EC 3.5.4.10). Catalysed by phosphoribosylaminoimidazolecarboxamide formyltransferase / IMP cyclohydrolase: purH (FV141_10010).
- IMP <=> Xanthosine 5'-phosphate. IMP + NAD+ + H2O <=> Xanthosine 5'-phosphate + NADH + H+ (R01130, EC 1.1.1.205). Catalysed by IMP dehydrogenase: FV141_10160, guaB (FV141_10165).
- Xanthosine 5'-phosphate <=> Xanthine. Xanthosine 5'-phosphate + Diphosphate <=> Xanthine + 5-Phospho-alpha-D-ribose 1-diphosphate (R02142, EC 2.4.2.8). Catalysed by hypoxanthine phosphoribosyltransferase: hpt (FV141_11985).
- Xanthosine 5'-phosphate <=> Xanthosine. Xanthosine 5'-phosphate + H2O <=> Xanthosine + Orthophosphate (R02719, EC 3.1.3.5). Catalysed by 5'-nucleotidase: FV141_02170; 5'-nucleotidase: FV141_09975.
- Xanthosine <=> Xanthine. Xanthosine + Orthophosphate <=> Xanthine + alpha-D-Ribose 1-phosphate (R02297, EC 2.4.2.1). Catalysed by purine-nucleoside phosphorylase: FV141_09640, FV141_13830.
- L-Asparagine <=> L-Aspartate. L-Asparagine + H2O <=> L-Aspartate + Ammonia (R00485, EC 3.5.1.1). Catalysed by L-asparaginase: FV141_07685.
- Sulfate <=> Adenylyl sulfate. ATP + Sulfate <=> Diphosphate + Adenylyl sulfate (R00529, EC 2.7.7.4). Catalysed by sulfate adenylyltransferase subunit 1: FV141_08565; sulfate adenylyltransferase subunit 2: FV141_08570.
- (S)-Lactate <=> Pyruvate. (S)-Lactate + NAD+ <=> Pyruvate + NADH + H+ (R00703, EC 1.1.1.27). Catalysed by L-lactate dehydrogenase: FV141_03625.
- Ethanol <=> Acetaldehyde. Ethanol + NADP+ <=> Acetaldehyde + NADPH + H+ (R00746, EC 1.1.1.2). Catalysed by alcohol dehydrogenase (NADP+): FV141_13765.
- Ethanol <=> Acetaldehyde. Ethanol + NAD+ <=> Acetaldehyde + NADH + H+ (R00754, EC 1.1.1.1). Catalysed by alcohol dehydrogenase, propanol-preferring: adhP (FV141_00710).
- 5-Phosphoribosylamine <=> 5-Phospho-alpha-D-ribose 1-diphosphate. 5-Phosphoribosylamine + Diphosphate + L-Glutamate <=> L-Glutamine + 5-Phospho-alpha-D-ribose 1-diphosphate + H2O (R01072, EC 2.4.2.14). Catalysed by amidophosphoribosyltransferase: FV141_11395.
- L-Leucine <=> 4-Methyl-2-oxopentanoate. L-Leucine + 2-Oxoglutarate <=> 4-Methyl-2-oxopentanoate + L-Glutamate (R01090, EC 2.6.1.42). Catalysed by branched-chain amino acid aminotransferase: FV141_04505, FV141_06040.
- Butanoyl-CoA <=> Crotonoyl-CoA. Butanoyl-CoA + FAD <=> FADH2 + Crotonoyl-CoA (R01175, EC 1.3.3.6, 1.3.8.7). Catalysed by acyl-CoA oxidase: FV141_03035; acyl-CoA dehydrogenase: FV141_01390, FV141_08380.
- alpha-D-Glucose <=> beta-D-Glucose (R01602, EC 5.1.3.3). Catalysed by aldose 1-epimerase: FV141_02845.
- beta-D-Glucose <=> beta-D-Glucose 6-phosphate. ATP + beta-D-Glucose <=> ADP + beta-D-Glucose 6-phosphate (R01600, EC 2.7.1.2). Catalysed by glucokinase: FV141_05490, FV141_05495.
- beta-D-Glucose <=> beta-D-Glucose 6-phosphate. Polyphosphate + beta-D-Glucose <=> Polyphosphate + beta-D-Glucose 6-phosphate (R02187, EC 2.7.1.63). Catalysed by polyphosphate glucokinase: FV141_07990.
- Apo-[acyl-carrier protein] <=> Acyl-carrier protein. CoA + Apo-[acyl-carrier protein] <=> Adenosine 3',5'-bisphosphate + Acyl-carrier protein (R01625, EC 2.7.8.7). Catalysed by holo-[acyl-carrier protein] synthase: FV141_10235.
- alpha-D-Glucose <=> alpha-D-Glucose 6-phosphate. ATP + alpha-D-Glucose <=> ADP + alpha-D-Glucose 6-phosphate (R01786, EC 2.7.1.2). Catalysed by glucokinase: FV141_05490, FV141_05495.
- alpha-D-Glucose <=> alpha-D-Glucose 6-phosphate. Polyphosphate + alpha-D-Glucose <=> Polyphosphate + alpha-D-Glucose 6-phosphate (R02189, EC 2.7.1.63). Catalysed by polyphosphate glucokinase: FV141_07990.
- N-Acetylornithine <=> N-Acetyl-L-glutamate 5-semialdehyde. N-Acetylornithine + 2-Oxoglutarate <=> N-Acetyl-L-glutamate 5-semialdehyde + L-Glutamate (R02283, EC 2.6.1.11). Catalysed by acetylornithine/N-succinyldiaminopimelate aminotransferase: FV141_07805.
- (S)-3-Hydroxybutanoyl-CoA <=> Crotonoyl-CoA. (S)-3-Hydroxybutanoyl-CoA <=> Crotonoyl-CoA + H2O (R03026, EC 4.2.1.17). Catalysed by enoyl-CoA hydratase: FV141_04390.
- (S)-2-Methylbutanoyl-CoA <=> 2-Methylbut-2-enoyl-CoA. (S)-2-Methylbutanoyl-CoA + Acceptor <=> 2-Methylbut-2-enoyl-CoA + Reduced acceptor (R03172, EC 1.3.8.5, 1.3.8.7). Catalysed by acyl-CoA dehydrogenase: FV141_01390, FV141_08380; short-chain 2-methylacyl-CoA dehydrogenase: FV141_02650.
- Links (S)-2-Methylbutanoyl-CoA and CoA. (S)-2-Methylbutanoyl-CoA + Enzyme N6-(dihydrolipoyl)lysine <=> CoA + [Dihydrolipoyllysine-residue (2-methylpropanoyl)transferase] S-(2-methylbutanoyl)dihydrolipoyllysine (R03174, EC 2.3.1.168). Catalysed by 2-oxoisovalerate dehydrogenase E2 component (dihydrolipoyl transacylase): FV141_01445.
- 5-Phosphoribosylamine <=> 5'-Phosphoribosylglycinamide. ATP + 5-Phosphoribosylamine + Glycine <=> ADP + Orthophosphate + 5'-Phosphoribosylglycinamide (R04144, EC 6.3.4.13). Catalysed by phosphoribosylamine---glycine ligase: purD (FV141_11465).
- 5'-Phosphoribosylglycinamide <=> 5'-Phosphoribosyl-N-formylglycinamide. 10-Formyltetrahydrofolate + 5'-Phosphoribosylglycinamide <=> Tetrahydrofolate + 5'-Phosphoribosyl-N-formylglycinamide (R04325, EC 2.1.2.2). Catalysed by phosphoribosylglycinamide formyltransferase 1: FV141_10015.
- 5'-Phosphoribosyl-N-formylglycinamide <=> 2-(Formamido)-N1-(5'-phosphoribosyl)acetamidine. ATP + 5'-Phosphoribosyl-N-formylglycinamide + L-Glutamine + H2O <=> ADP + Orthophosphate + 2-(Formamido)-N1-(5'-phosphoribosyl)acetamidine + L-Glutamate (R04463, EC 6.3.5.3). Catalysed by phosphoribosylformylglycinamidine synthase subunit PurS: purS (FV141_11450); phosphoribosylformylglycinamidine synthase subunit PurQ / glutaminase: purQ; phosphoribosylformylglycinamidine synthase subunit PurL: purL (FV141_11440).
- 2-(Formamido)-N1-(5'-phosphoribosyl)acetamidine <=> Aminoimidazole ribotide. ATP + 2-(Formamido)-N1-(5'-phosphoribosyl)acetamidine <=> ADP + Orthophosphate + Aminoimidazole ribotide (R04208, EC 6.3.3.1). Catalysed by phosphoribosylformylglycinamidine cyclo-ligase: FV141_11390.
- Aminoimidazole ribotide <=> 5-Carboxyamino-1-(5-phospho-D-ribosyl)imidazole. ATP + Aminoimidazole ribotide + HCO3- <=> ADP + Orthophosphate + 5-Carboxyamino-1-(5-phospho-D-ribosyl)imidazole (R07404, EC 6.3.4.18). Catalysed by 5-(carboxyamino)imidazole ribonucleotide synthase: FV141_09475.
- 5-Carboxyamino-1-(5-phospho-D-ribosyl)imidazole <=> 1-(5-Phospho-D-ribosyl)-5-amino-4-imidazolecarboxylate (R07405, EC 5.4.99.18). Catalysed by 5-(carboxyamino)imidazole ribonucleotide mutase: purE (FV141_09470).
- 1-(5-Phospho-D-ribosyl)-5-amino-4-imidazolecarboxylate <=> 1-(5'-Phosphoribosyl)-5-amino-4-(N-succinocarboxamide)-imidazole. ATP + 1-(5-Phospho-D-ribosyl)-5-amino-4-imidazolecarboxylate + L-Aspartate <=> ADP + Orthophosphate + 1-(5'-Phosphoribosyl)-5-amino-4-(N-succinocarboxamide)-imidazole (R04591, EC 6.3.2.6). Catalysed by phosphoribosylaminoimidazole-succinocarboxamide synthase: FV141_11460.
- 1-(5'-Phosphoribosyl)-5-amino-4-(N-succinocarboxamide)-imidazole <=> 1-(5'-Phosphoribosyl)-5-amino-4-imidazolecarboxamide. 1-(5'-Phosphoribosyl)-5-amino-4-(N-succinocarboxamide)-imidazole <=> Fumarate + 1-(5'-Phosphoribosyl)-5-amino-4-imidazolecarboxamide (R04559, EC 4.3.2.2). Catalysed by adenylosuccinate lyase: purB (FV141_01145).
- 1-(5'-Phosphoribosyl)-5-amino-4-imidazolecarboxamide <=> 1-(5'-Phosphoribosyl)-5-formamido-4-imidazolecarboxamide. 10-Formyltetrahydrofolate + 1-(5'-Phosphoribosyl)-5-amino-4-imidazolecarboxamide <=> Tetrahydrofolate + 1-(5'-Phosphoribosyl)-5-formamido-4-imidazolecarboxamide (R04560, EC 2.1.2.3). Catalysed by phosphoribosylaminoimidazolecarboxamide formyltransferase / IMP cyclohydrolase: purH.
- (2S,3S)-3-Hydroxy-2-methylbutanoyl-CoA <=> 2-Methylbut-2-enoyl-CoA. (2S,3S)-3-Hydroxy-2-methylbutanoyl-CoA <=> 2-Methylbut-2-enoyl-CoA + H2O (R04204, EC 4.2.1.17). Catalysed by enoyl-CoA hydratase: FV141_04390.
- 2-Octaprenyl-6-methoxy-1,4-benzoquinone <=> 2-Octaprenyl-3-methyl-6-methoxy-1,4-benzoquinone. 2-Octaprenyl-6-methoxy-1,4-benzoquinone + S-Adenosyl-L-methionine <=> 2-Octaprenyl-3-methyl-6-methoxy-1,4-benzoquinone + S-Adenosyl-L-homocysteine (R04990). Catalysed by demethylmenaquinone methyltransferase / 2-methoxy-6-polyprenyl-1,4-benzoquinol methylase: FV141_02865.
- Very-long-chain acyl-CoA <=> Very-long-chain alpha-carboxyacyl-CoA. ATP + Very-long-chain acyl-CoA + HCO3- <=> ADP + Orthophosphate + Very-long-chain alpha-carboxyacyl-CoA (R13256, EC 6.4.1.-). Catalysed by acetyl-CoA/propionyl-CoA/long-chain acyl-CoA carboxylase, biotin carboxylase, biotin carboxyl carrier protein: FV141_09625.
- Links Very-long-chain acyl-[acyl-carrier protein] and Very-long-chain trans-2-enoyl-[acyl-carrier protein]. Very-long-chain acyl-[acyl-carrier protein] + NAD+ <=> Very-long-chain trans-2-enoyl-[acyl-carrier protein] + NADH + H+ (R13265, EC 1.3.1.118). Catalysed by meromycolic acid enoyl-[acyl-carrier protein] reductase: fabI.
- UDP-glucose <=> D-Glucose 1-phosphate. UTP + D-Glucose 1-phosphate <=> Diphosphate + UDP-glucose (R00289, EC 2.7.7.9). Catalysed by UTP--glucose-1-phosphate uridylyltransferase: galU (FV141_10610).
- UDP-glucose <=> Amylose. UDP-glucose + Amylose <=> UDP + Amylose (R00292, EC 2.4.1.11). Catalysed by glycogen synthase: FV141_10100.
- D-Fructose <=> D-Fructose 6-phosphate. ATP + D-Fructose <=> ADP + D-Fructose 6-phosphate (R00760, EC 2.7.1.4). Catalysed by fructokinase: FV141_03425.
- Sucrose <=> D-Fructose. Sucrose + H2O <=> D-Fructose + D-Glucose (R00801, EC 3.2.1.20). Catalysed by alpha-glucosidase: FV141_04680.
- UDP-glucose <=> alpha,alpha'-Trehalose 6-phosphate. UDP-glucose + alpha-D-Glucose 6-phosphate <=> UDP + alpha,alpha'-Trehalose 6-phosphate (R02737, EC 2.4.1.15). Catalysed by trehalose 6-phosphate synthase: FV141_10930.
- alpha,alpha'-Trehalose 6-phosphate <=> alpha,alpha-Trehalose. alpha,alpha'-Trehalose 6-phosphate + H2O <=> alpha,alpha-Trehalose + Orthophosphate (R02778, EC 3.1.3.12). Catalysed by trehalose 6-phosphate phosphatase: otsB (FV141_10935).
- (S)-3-Methyl-2-oxopentanoic acid + Enzyme N6-(lipoyl)lysine <=> [Dihydrolipoyllysine-residue (2-methylpropanoyl)transferase] S-(2-methylbutanoyl)dihydrolipoyllysine + CO2 (R04225, EC 1.2.4.4). Catalysed by 2-oxoisovalerate dehydrogenase E1 component subunit alpha: FV141_01435; 2-oxoisovalerate dehydrogenase E1 component subunit beta: FV141_01440.
- Prephytoene diphosphate <=> all-trans-Phytoene + Diphosphate (R07270, EC 2.5.1.32). Catalysed by 15-cis-phytoene synthase: FV141_01760.
- Enzyme N6-(dihydrolipoyl)lysine + NAD+ <=> Enzyme N6-(lipoyl)lysine + NADH + H+ (R07618, EC 1.8.1.4). Catalysed by dihydrolipoyl dehydrogenase: lpdA.
- Long-chain acyl-[acyl-carrier protein] + NAD+ <=> Long-chain trans-2-enoyl-[acyl-carrier protein] + NADH + H+ (R13261, EC 1.3.1.118). Catalysed by meromycolic acid enoyl-[acyl-carrier protein] reductase: fabI.

## Modules complete in this genome
- Valine/isoleucine biosynthesis, pyruvate => valine / 2-oxobutanoate => isoleucine (M00019)
- Cysteine biosynthesis, serine => cysteine (M00021)
- Shikimate pathway, phosphoenolpyruvate + erythrose-4P => chorismate (M00022)
- C10-C20 isoprenoid biosynthesis, bacteria (M00364)
- C10-C20 isoprenoid biosynthesis, archaea (M00365)
- Histidine biosynthesis, PRPP => histidine (M00026)
- Glyoxylate cycle (M00012)
- Pantothenate biosynthesis, valine/L-aspartate => pantothenate (M00119)
- Threonine biosynthesis, aspartate => homoserine => threonine (M00018)
- C5 isoprenoid biosynthesis, non-mevalonate pathway (M00096)
- Lycopene biosynthesis, geranylgeranyl-PP => lycopene (M00097)
- Leucine biosynthesis, 2-oxoisovalerate => 2-oxoisocaproate (M00432)
- dTDP-L-Rha biosynthesis, Glc-1P => dTDP-L-Rha (M00793)
